Glycerophospholipid metabolism in Bacillus cereus VD156 (part 2 of 2)
Subsystem of AGORA2 Bacillus cereus VD156, a genome-scale metabolic model of Bacillus cereus VD156, version 2.01. It holds 202 reactions and 89 genes.

- Glycerol 3-phosphate + H+ + fa1coa,Iso-C14:0 CoA Isotetradecanoyl-CoA => 1-isotetradecanoyl-sn-glycerol 3-phosphate (12-methyl-tridecanoyl, iso-C14) + CoA in the cytosol. isotetradecanoyl-glycerol-3-phosphate O-acyltransferase (EC 2.3.1.15), encoded by (WP_000610867.1 or WP_000258974.1) or (IK7_RS10495 and IK7_RS09245).
- 1-isotetradecanoyl-sn-glycerol 3-phosphate (12-methyl-tridecanoyl, iso-C14) + fa1coa,Iso-C14:0 CoA Isotetradecanoyl-CoA => CoA + H+ + 1,2-diisotetradecanoyl-sn-glycerol 3-phosphate (12-methyl-tridecanoyl, iso-C14) in the cytosol. isotetradecanoyl-1-acylglycerol-3-phosphate O-acyltransferase (EC 2.3.1.51), encoded by IK7_RS23330 or WP_000616574.1 or IK7_RS17400 or WP_000277769.1.
- CTP + H+ + 1,2-diisotetradecanoyl-sn-glycerol 3-phosphate (12-methyl-tridecanoyl, iso-C14) => CDP-1,2-diisotetradecanoylglycerol (12-methyl-tridecanoyl, iso-C14) + Diphosphate in the cytosol. isotetradecanoyl-phosphatidate cytidylyltransferase (EC 2.7.7.41), encoded by WP_000813592.1 or IK7_RS09400.
- CDP-1,2-diisotetradecanoylglycerol (12-methyl-tridecanoyl, iso-C14) + Glycerol 3-phosphate => CMP + H+ + Phosphatidylglycerophosphate (12-methyltridecanoyl, iso-C14) in the cytosol. isotetradecanoyl-CDPdiacylglycerolsn-glycerol-3-phosphate 3-phosphatidyltransferase (EC 2.7.8.5), encoded by IK7_RS09600 or WP_001052968.1.
- H2O + Phosphatidylglycerophosphate (12-methyltridecanoyl, iso-C14) => Phosphatidylglycerol (12-methyltridecanoyl, iso-C14) + phosphate in the cytosol. isotetradecanoyl-Phosphatidylglycerophosphate phosphohydrolase (EC 3.1.3.27), encoded by WP_000665103.1 or (IK7_RS22060 or IK7_RS17075 or IK7_RS04035).
- CDP-1,2-diisotetradecanoylglycerol (12-methyl-tridecanoyl, iso-C14) + L-serine => CMP + H+ + Phosphatidylserine (12-methyl-tridecanoyl, iso-C14) in the cytosol. isotetradecanoyl-CDPdiacylglycerol-serine O-phosphatidyltransferase (EC 2.7.8.8), encoded by WP_002082994.1 or WP_000285417.1 or IK7_RS27430 or IK7_RS21415.
- H+ + Phosphatidylserine (12-methyl-tridecanoyl, iso-C14) => CO2 + Phosphatidylethanolamine (12-methyl-tridecanoyl, iso-C14) in the cytosol. isotetradecanoyl-phosphatidylserine decarboxylase (EC 4.1.1.65), encoded by WP_001254988.1 or IK7_RS06490.
- Glycerol 3-phosphate + H+ + fa3coa,Iso-C15:0 CoA Isopentadecanoyl-CoA => 1-isopentadecanoyl-sn-glycerol 3-phosphate (13-methyl-tetradecanoyl, iso-C15) + CoA in the cytosol. isopentadecanoyl-glycerol-3-phosphate O-acyltransferase (EC 2.3.1.15), encoded by (WP_000258974.1 or WP_000610867.1) or (IK7_RS10495 and IK7_RS09245).
- 1-isopentadecanoyl-sn-glycerol 3-phosphate (13-methyl-tetradecanoyl, iso-C15) + fa3coa,Iso-C15:0 CoA Isopentadecanoyl-CoA => CoA + H+ + 1,2-diisopentadecanoyl-sn-glycerol 3-phosphate (13-methyl-tetradecanoyl, iso-C15) in the cytosol. isopentadecanoyl-1-acylglycerol-3-phosphate O-acyltransferase (EC 2.3.1.51), encoded by WP_000616574.1 or IK7_RS23330 or IK7_RS17400 or WP_000277769.1.
- CTP + H+ + 1,2-diisopentadecanoyl-sn-glycerol 3-phosphate (13-methyl-tetradecanoyl, iso-C15) => CDP-1,2-diisopentadecanoylglycerol (13-methyl-tetradecanoyl, iso-C15) + Diphosphate in the cytosol. isopentadecanoyl-phosphatidate cytidylyltransferase (EC 2.7.7.41), encoded by WP_000813592.1 or IK7_RS09400.
- CDP-1,2-diisopentadecanoylglycerol (13-methyl-tetradecanoyl, iso-C15) + Glycerol 3-phosphate => CMP + H+ + Phosphatidylglycerophosphate (13-methyltetradecanoyl, iso-C15) in the cytosol. isopentadecanoyl-CDPdiacylglycerolsn-glycerol-3-phosphate 3-phosphatidyltransferase (EC 2.7.8.5), encoded by WP_001052968.1 or IK7_RS09600.
- H2O + Phosphatidylglycerophosphate (13-methyltetradecanoyl, iso-C15) => Phosphatidylglycerol (13-methyltetradecanoyl, iso-C15) + phosphate in the cytosol. isopentadecanoyl-Phosphatidylglycerophosphate phosphohydrolase (EC 3.1.3.27), encoded by WP_000665103.1 or (IK7_RS04035 or IK7_RS17075 or IK7_RS22060).
- CDP-1,2-diisopentadecanoylglycerol (13-methyl-tetradecanoyl, iso-C15) + L-serine => CMP + H+ + Phosphatidylserine (13-methyl-tetradecanoyl, iso-C15) in the cytosol. isopentadecanoyl-CDPdiacylglycerol-serine O-phosphatidyltransferase (EC 2.7.8.8), encoded by WP_000285417.1 or WP_002082994.1 or IK7_RS21415 or IK7_RS27430.
- H+ + Phosphatidylserine (13-methyl-tetradecanoyl, iso-C15) => CO2 + Phosphatidylethanolamine (13-methyl-tetradecanoyl, iso-C15) in the cytosol. isopentadecanoyl-phosphatidylserine decarboxylase (EC 4.1.1.65), encoded by IK7_RS06490 or WP_001254988.1.
- Glycerol 3-phosphate + H+ + fa6coa,Iso-C16:0 CoA Isohexadecanoyl-CoA => 1-isohexadecanoyl-sn-glycerol 3-phosphate (14-methyl-pentadecanoyl, iso-C16) + CoA in the cytosol. isohexadecanoyl-glycerol-3-phosphate O-acyltransferase (EC 2.3.1.15), encoded by (WP_000610867.1 or WP_000258974.1) or (IK7_RS10495 and IK7_RS09245).
- 1-isohexadecanoyl-sn-glycerol 3-phosphate (14-methyl-pentadecanoyl, iso-C16) + fa6coa,Iso-C16:0 CoA Isohexadecanoyl-CoA => CoA + H+ + 1,2-diisohexadecanoyl-sn-glycerol 3-phosphate (14-methyl-pentadecanoyl, iso-C16) in the cytosol. isohexadecanoyl-1-acylglycerol-3-phosphate O-acyltransferase (EC 2.3.1.51), encoded by IK7_RS17400 or IK7_RS23330 or WP_000616574.1 or WP_000277769.1.
- CTP + H+ + 1,2-diisohexadecanoyl-sn-glycerol 3-phosphate (14-methyl-pentadecanoyl, iso-C16) => CDP-1,2-diisohexadecanoylglycerol (14-methyl-pentadecanoyl, iso-C16) + Diphosphate in the cytosol. isohexadecanoyl-phosphatidate cytidylyltransferase (EC 2.7.7.41), encoded by WP_000813592.1 or IK7_RS09400.
- CDP-1,2-diisohexadecanoylglycerol (14-methyl-pentadecanoyl, iso-C16) + Glycerol 3-phosphate => CMP + H+ + Phosphatidylglycerophosphate (14-methylpentadecanoyl, iso-C16) in the cytosol. isohexadecanoyl-CDPdiacylglycerolsn-glycerol-3-phosphate 3-phosphatidyltransferase (EC 2.7.8.5), encoded by WP_001052968.1 or IK7_RS09600.
- H2O + Phosphatidylglycerophosphate (14-methylpentadecanoyl, iso-C16) => Phosphatidylglycerol (14-methylpentadecanoyl, iso-C16) + phosphate in the cytosol. isohexadecanoyl-Phosphatidylglycerophosphate phosphohydrolase (EC 3.1.3.27), encoded by WP_000665103.1 or (IK7_RS04035 or IK7_RS17075 or IK7_RS22060).
- CDP-1,2-diisohexadecanoylglycerol (14-methyl-pentadecanoyl, iso-C16) + L-serine => CMP + H+ + Phosphatidylserine (14-methyl-pentadecanoyl, iso-C16) in the cytosol. isohexadecanoyl-CDPdiacylglycerol-serine O-phosphatidyltransferase (EC 2.7.8.8), encoded by IK7_RS27430 or IK7_RS21415 or WP_002082994.1 or WP_000285417.1.
- H+ + Phosphatidylserine (14-methyl-pentadecanoyl, iso-C16) => CO2 + Phosphatidylethanolamine (14-methyl-pentadecanoyl, iso-C16) in the cytosol. isohexadecanoyl-phosphatidylserine decarboxylase (EC 4.1.1.65), encoded by WP_001254988.1 or IK7_RS06490.
- Glycerol 3-phosphate + fa11coa, Iso-C17:0 CoA Isoheptadecanoyl-CoA => 1-isoheptadecanoyl-sn-glycerol 3-phosphate (15-methyl-hexadecanoyl, iso-C17) + CoA in the cytosol. isoheptadecanoyl-glycerol-3-phosphate O-acyltransferase (EC 2.3.1.15), encoded by (WP_000610867.1 or WP_000258974.1) or (IK7_RS09245 and IK7_RS10495).
- 1-isoheptadecanoyl-sn-glycerol 3-phosphate (15-methyl-hexadecanoyl, iso-C17) + fa11coa, Iso-C17:0 CoA Isoheptadecanoyl-CoA => CoA + 1,2-diisoheptadecanoyl-sn-glycerol 3-phosphate (15-methyl-hexadecanoyl, iso-C17) in the cytosol. isoheptadecanoyl-1-acylglycerol-3-phosphate O-acyltransferase (EC 2.3.1.51), encoded by IK7_RS17400 or IK7_RS23330 or WP_000616574.1 or WP_000277769.1.
- CTP + H+ + 1,2-diisoheptadecanoyl-sn-glycerol 3-phosphate (15-methyl-hexadecanoyl, iso-C17) => CDP-1,2-diisoheptadecanoylglycerol (15-methyl-hexadecanoyl, iso-C17) + Diphosphate in the cytosol. isoheptadecanoyl-phosphatidate cytidylyltransferase (EC 2.7.7.41), encoded by IK7_RS09400 or WP_000813592.1.
- CDP-1,2-diisoheptadecanoylglycerol (15-methyl-hexadecanoyl, iso-C17) + Glycerol 3-phosphate => CMP + H+ + Phosphatidylglycerophosphate (15-methyl-hexadecanoyl, iso-C17) in the cytosol. isoheptadecanoyl-CDPdiacylglycerolsn-glycerol-3-phosphate 3-phosphatidyltransferase (EC 2.7.8.5), encoded by IK7_RS09600 or WP_001052968.1.
- H2O + Phosphatidylglycerophosphate (15-methyl-hexadecanoyl, iso-C17) => Phosphatidylglycerol (15-methyl-hexadecanoyl, iso-C17) + phosphate in the cytosol. isoheptadecanoyl-Phosphatidylglycerophosphate phosphohydrolase (EC 3.1.3.27), encoded by WP_000665103.1 or (IK7_RS04035 or IK7_RS17075 or IK7_RS22060).
- CDP-1,2-diisoheptadecanoylglycerol (15-methyl-hexadecanoyl, iso-C17) + L-serine => CMP + H+ + Phosphatidylserine (15-methyl-hexadecanoyl, iso-C17) in the cytosol. isoheptadecanoyl-CDPdiacylglycerol-serine O-phosphatidyltransferase (EC 2.7.8.8), encoded by WP_000285417.1 or WP_002082994.1 or IK7_RS21415 or IK7_RS27430.
- H+ + Phosphatidylserine (15-methyl-hexadecanoyl, iso-C17) => CO2 + Phosphatidylethanolamine (15-methyl-hexadecanoyl, iso-C17) in the cytosol. isoheptadecanoyl-phosphatidylserine decarboxylase (EC 4.1.1.65), encoded by WP_001254988.1 or IK7_RS06490.
- H2O + 1,2-diisoheptadecanoyl-sn-glycerol 3-phosphate (15-methyl-hexadecanoyl, iso-C17) => 1,2-Diisoheptadecanoyl-sn-glycerol + phosphate in the cytosol. isoheptadecanoyl-phosphatidic acid phosphatase (EC 3.1.3.4), no gene assigned.
- 1,2-Diisoheptadecanoyl-sn-glycerol + ATP => ADP + H+ + 1,2-diisoheptadecanoyl-sn-glycerol 3-phosphate (15-methyl-hexadecanoyl, iso-C17) in the cytosol. isoheptadecanoyl-Diacylglycerol kinase (EC 2.7.1.107), encoded by IK7_RS06680 or WP_000977679.1 or WP_000715462.1 or WP_000085766.1.
- CTP + Glycerol 3-phosphate + H+ => CDPglycerol + Diphosphate in the cytosol. glycerol-3-phosphate cytidylyltransferase (EC 2.7.7.39), no gene assigned.
- Glycerol 3-phosphate + NAD+ <=> Dihydroxyacetone phosphate + H+ + NADH in the cytosol. Glycerol-3-Phosphate Dehydrogenase (NAD) (EC 1.1.1.94), encoded by IK7_RS20965 or IK7_RS20965.
- Dihydroxyacetone phosphate + H2O => glycerone + phosphate in the cytosol. Alkaline Phosphatase (EC 3.1.3.1), encoded by WP_000880691.1 or WP_000434878.1 or WP_000454751.1 or WP_000714913.1 or WP_000935929.1 or IK7_RS13750 or IK7_RS06450 or WP_000347517.1 or WP_000418939.1 or WP_000437063.1 or WP_000422770.1.
- Acyl coenzyme A + Dihydroxyacetone phosphate <=> 1-acylglycerone 3-phosphate(2-) + CoA + H+ in the cytosol. Acyl-CoA:glycerone-phosphate O-acyltransferase, encoded by IK7_RS00885 or WP_001121539.1.
- Glycerol 3-phosphate + NADP+ => Dihydroxyacetone phosphate + H+ + NADPH in the cytosol. glycerol-3-phosphate dehydrogenase (NADP) (EC 1.1.1.94), encoded by IK7_RS20965 or IK7_RS20965.
- Glycerol 3-phosphate + Ubiquinone-8 => Dihydroxyacetone phosphate + Ubiquinol-8 in the cytosol. glycerol-3-phosphate dehydrogenase (ubiquinone-8) (EC 1.1.99.5), encoded by WP_000672831.1.
- Glycerol 3-phosphate + Menaquinone 8 => Dihydroxyacetone phosphate + Menaquinol 8 in the cytosol. glycerol-3-phosphate dehydrogenase (menaquinone-8) (EC 1.1.99.5), encoded by IK7_RS32035.
- 2-Demethylmenaquinone 8 + Glycerol 3-phosphate => 2-Demethylmenaquinol 8 + Dihydroxyacetone phosphate in the cytosol. glycerol-3-phosphate dehydrogenase (demethylmenaquinone-8) (EC 1.1.99.5), encoded by IK7_RS32035.
- FAD + Glycerol 3-phosphate => Dihydroxyacetone phosphate + FADH2 in the cytosol. glycerol 3 phosphate dehydrogenase FAD irreversible, encoded by IK7_RS32035 or WP_000672831.1.
- CDP-1,2-ditetradecanoylglycerol + L-serine => CMP + H+ + phosphatidylserine (ditetradecanoyl, n-C14:0) in the cytosol. Phosphatidylserine syntase (n-C14:0) (EC 2.7.8.8), encoded by WP_000285417.1 or WP_002082994.1 or IK7_RS21415 or IK7_RS27430.
- H+ + phosphatidylserine (ditetradecanoyl, n-C14:0) => CO2 + phosphatidylethanolamine (ditetradecanoyl, n-C14:0) in the cytosol. Phosphatidylserine decarboxylase (n-C14:0) (EC 4.1.1.65), encoded by IK7_RS06490 or WP_001254988.1.
- 1,2-Dianteisopentadecanoyl-sn-glycerol + UDPglucose <=> H+ + Monoglucosyl-1,2 dianteisopentadecanoylglycerol + UDP in the cytosol. anteisopentadecanoyl-UDP-glucosyltransferase (monoglucosyl), encoded by IK7_RS24870.
- Monoglucosyl-1,2 dianteisopentadecanoylglycerol + UDPglucose <=> Diglucosyl-1,2 dianteisopentadecanoylglycerol + H+ + UDP in the cytosol. anteisopentadecanoyl-UDP-glucosyltransferase (diglucosyl), encoded by IK7_RS24870.
- Acetyl-CoA + H2O + 2,3,4,5-Tetrahydrodipicolinate <=> N Acetyl L 2 amino 6 oxopimelate + CoA in the cytosol. apolipoprotein N acyl transferase (EC 2.3.1.-), encoded by 1053239.3.1604.peg.
- ATP + CoA + Pimelate => AMP + Pimeloyl-CoA + Diphosphate in the cytosol. 6-carboxyhexanoate-CoA ligase (EC 6.2.1.14), no gene assigned.
- CTP + D-Fructose 6-phosphate <=> CDP + D-Fructose 1,6-bisphosphate + H+ in the cytosol. CTP:D-fructose-6-phosphate 1-phosphotransferase, encoded by IK7_RS00325 or IK7_RS00330 or WP_000148218.1.
- D-Galactosyldiacylglycerol + 2 H2O <=> Galactosylglycerol + 2 R total + 2 H+ in the cytosol. 1,2-Diacyl-3-beta-D-galactosyl-sn-glycerol acylhydrolase, encoded by IK7_RS15645.
- 1,2-Diacyl-sn-glycerol (didodecanoyl, n-C12:0) + ATP => ADP + H+ + 1,2-didodecanoyl-sn-glycerol 3-phosphate in the cytosol. diacylglycerol kinase (n-C12:0) (EC 2.7.1.107), encoded by IK7_RS06680 or WP_000977679.1 or WP_000715462.1 or WP_000085766.1.
- 1,2-Diacyl-sn-glycerol (ditetradecanoyl, n-C14:0) + ATP => ADP + H+ + 1,2-ditetradecanoyl-sn-glycerol 3-phosphate in the cytosol. diacylglycerol kinase (n-C14:0) (EC 2.7.1.107), encoded by WP_000085766.1 or WP_000977679.1 or WP_000715462.1 or IK7_RS06680.
- 1,2-Diacyl-sn-glycerol (ditetradec-7-enoyl, n-C14:1) + ATP => ADP + H+ + 1,2-ditetradec-7-enoyl-sn-glycerol 3-phosphate in the cytosol. diacylglycerol kinase (n-C14:1) (EC 2.7.1.107), encoded by WP_000715462.1 or WP_000977679.1 or IK7_RS06680 or WP_000085766.1.
- 1,2-Diacyl-sn-glycerol (dihexadecanoyl, n-C16:0) + ATP => ADP + H+ + 1,2-dihexadecanoyl-sn-glycerol 3-phosphate in the cytosol. diacylglycerol kinase (n-C16:0) (EC 2.7.1.107), encoded by WP_000085766.1 or IK7_RS06680 or WP_000977679.1 or WP_000715462.1.
- 1,2-Diacyl-sn-glycerol (dihexadec-9-enoyl, n-C16:1) + ATP => ADP + H+ + 1,2-dihexadec-9-enoyl-sn-glycerol 3-phosphate in the cytosol. diacylglycerol kinase (n-C16:1) (EC 2.7.1.107), encoded by WP_000085766.1 or IK7_RS06680 or WP_000715462.1 or WP_000977679.1.
- 1,2-Diacyl-sn-glycerol (dioctadec-11-enoyl, n-C18:1) + ATP => ADP + H+ + 1,2-dioctadec-11-enoyl-sn-glycerol 3-phosphate in the cytosol. diacylglycerol kinase (n-C18:1) (EC 2.7.1.107), encoded by WP_000715462.1 or WP_000977679.1 or IK7_RS06680 or WP_000085766.1.
- (2-Aminoethyl)phosphonate + CTP + H+ => CMP-2-aminoethylphosphonate + Diphosphate in the cytosol. Ethanolamine-Phosphate Cytidylyltransferase (EC 2.7.7.14), encoded by IK7_RS06520.
- sn-Glycero-3-phosphocholine + H2O => Choline + Glycerol 3-phosphate + H+ in the cytosol. Glycerophosphodiester Phosphodiesterase (Glycerophosphocholine) (EC 3.1.4.2, 3.1.4.46), encoded by (IK7_RS25375 or IK7_RS07345 or WP_001164701.1 or WP_001226351.1 or IK7_RS29415 or WP_000725664.1 or IK7_RS01040 or WP_001033579.1) or (IK7_RS15380 or IK7_RS11355).
- Choline + NADP+ <=> betaine aldehyde + H+ + NADPH in the cytosol. Choline dehydrogenase (NADP), encoded by IK7_RS06335 or WP_000644508.1 or WP_001158671.1 or IK7_RS15445 or WP_000546058.1 or WP_000643677.1 or IK7_RS17275.
- cholesterol + Phosphatidylcholine => lysophosphatidylcholine + cholesterol ester in the cytosol. Phosphatidylcholine:Sterol O-Acyltransferase (EC 2.3.1.43), encoded by IK7_RS07615 or WP_001075422.1.
- 2-Acyl-Sn-Glycero-3-Phosphocholine <=> lysophosphatidylcholine in the cytosol. Lysolecithin 2,3-acylmutase, encoded by WP_000521476.1 or IK7_RS23145.
- 1-(1-Alkenyl)-Sn-Glycero-3-Phosphoethanolamine + H2O => 1-(1-Alkenyl)-Sn-Glycerol + O-phosphonatoethanaminium(1-) + H+ in the cytosol. Lysoplasmalogen Ethanolamine Phosphohydrolase (EC 3.1.4.38), encoded by WP_000676801.1.
- CTP + O-phosphonatoethanaminium(1-) + H+ => CDP-ethanolamine(1-) + Diphosphate in the cytosol. Phosphoethanolamine Cytidyltransferase (EC 2.7.7.14), encoded by IK7_RS06520.
- 1-alkyl 2-acylglycerol + CDP-ethanolamine(1-) + H+ => 1-alkyl 2-acylglycerol 3-phosphoethanolamine + CMP + H2O in the cytosol. Alkyl Acylglycerol Phosphoethanolamine Transferase, encoded by IK7_RS08930 or WP_000893057.1.
- 1,2-Dianteisopentadecanoyl-sn-glycerol + ATP => ADP + H+ + 1,2-dianteisopentadecanoyl-sn-glycerol 3-phosphate (12-methyl-tetradecanoyl, anteiso-C15) in the cytosol. anteisopentadecanoyl-Diacylglycerol kinase (EC 2.7.1.107), encoded by WP_000085766.1 or WP_000977679.1 or WP_000715462.1 or IK7_RS06680.
- 1,2-Diisohexadecanoyl-sn-glycerol + ATP => ADP + H+ + 1,2-diisohexadecanoyl-sn-glycerol 3-phosphate (14-methyl-pentadecanoyl, iso-C16) in the cytosol. isohexadecanoyl-Diacylglycerol kinase (EC 2.7.1.107), encoded by WP_000085766.1 or WP_000977679.1 or WP_000715462.1 or IK7_RS06680.
- 1,2-Diisopentadecanoyl-sn-glycerol + ATP => ADP + H+ + 1,2-diisopentadecanoyl-sn-glycerol 3-phosphate (13-methyl-tetradecanoyl, iso-C15) in the cytosol. isopentadecanoyl-Diacylglycerol kinase (EC 2.7.1.107), encoded by WP_000715462.1 or WP_000977679.1 or IK7_RS06680 or WP_000085766.1.
- 1,2-Diisotetradecanoyl-sn-glycerol + ATP => ADP + H+ + 1,2-diisotetradecanoyl-sn-glycerol 3-phosphate (12-methyl-tridecanoyl, iso-C14) in the cytosol. isotetradecanoyl-Diacylglycerol kinase (EC 2.7.1.107), encoded by WP_000085766.1 or IK7_RS06680 or WP_000977679.1 or WP_000715462.1.
- 1-Acyl-sn-glycero-3-phosphoethanolamine (n-C12:0) + H2O => laurate + sn-Glycero-3-phosphoethanolamine + H+ in the cytosol. Lysophospholipase L1 (2-acylglycerophosphoethanolamine, n-C12:0) (EC 3.1.1.5), encoded by IK7_RS19240 or IK7_RS04045.
- sn-Glycero-3-phosphoethanolamine + H2O => Ethanolamine + Glycerol 3-phosphate + H+ in the cytosol. Glycerophosphodiester phosphodiesterase (Glycerophosphoethanolamine) (EC 3.1.4.46), encoded by (WP_000725664.1 or IK7_RS29415 or IK7_RS01040 or WP_001033579.1 or WP_001164701.1 or IK7_RS07345 or IK7_RS25375 or WP_001226351.1) or (IK7_RS11355 or IK7_RS15380).
- 1-Acyl-sn-glycero-3-phosphoethanolamine (n-C14:0) + H2O => sn-Glycero-3-phosphoethanolamine + H+ + tetradecanoate (n-C14:0) in the cytosol. Lysophospholipase L1 (2-acylglycerophosphoethanolamine, n-C14:0) (EC 3.1.1.5), encoded by IK7_RS04045 or IK7_RS19240.
- 1-Acyl-sn-glycero-3-phosphoethanolamine (n-C14:1) + H2O => sn-Glycero-3-phosphoethanolamine + H+ + tetradecenoate (n-C14:1) in the cytosol. Lysophospholipase L1 (2-acylglycerophosphoethanolamine, n-C14:1) (EC 3.1.1.5), encoded by IK7_RS04045 or IK7_RS19240.
- 1-Acyl-sn-glycero-3-phosphoethanolamine (n-C16:0) + H2O => sn-Glycero-3-phosphoethanolamine + H+ + Hexadecanoate (n-C16:0) in the cytosol. Lysophospholipase L1 (2-acylglycerophosphoethanolamine, n-C16:0) (EC 3.1.1.5), encoded by IK7_RS04045 or IK7_RS19240.
- 1-Acyl-sn-glycero-3-phosphoethanolamine (n-C16:1) + H2O => sn-Glycero-3-phosphoethanolamine + H+ + Hexadecenoate (n-C16:1) in the cytosol. Lysophospholipase L1 (2-acylglycerophosphoethanolamine, n-C16:1) (EC 3.1.1.5), encoded by IK7_RS19240 or IK7_RS04045.
- 1-Acyl-sn-glycero-3-phosphoethanolamine (n-C18:0) + H2O => sn-Glycero-3-phosphoethanolamine + H+ + octadecanoate (n-C18:0) in the cytosol. Lysophospholipase L1 (2-acylglycerophosphoethanolamine, n-C18:0) (EC 3.1.1.5), encoded by IK7_RS04045 or IK7_RS19240.
- 1-Acyl-sn-glycero-3-phosphoethanolamine (n-C18:1) + H2O => sn-Glycero-3-phosphoethanolamine + H+ + octadecenoate (n-C18:1) in the cytosol. Lysophospholipase L1 (2-acylglycerophosphoethanolamine, n-C18:1) (EC 3.1.1.5), encoded by IK7_RS19240 or IK7_RS04045.
- 1-Acyl-sn-glycero-3-phosphoglycerol (n-C12:0) + H2O => laurate + Glycerophosphoglycerol + H+ in the cytosol. Lysophospholipase L1 (2-acylglycerophosphoglycerol, n-C12:0) (EC 3.1.1.5), encoded by IK7_RS04045 or IK7_RS19240.
- Glycerophosphoglycerol + H2O => Glycerol 3-phosphate + Glycerol + H+ in the cytosol. Glycerophosphodiester phosphodiesterase (Glycerophosphoglycerol) (EC 3.1.4.46), encoded by (IK7_RS29415 or WP_000725664.1 or IK7_RS01040 or WP_001033579.1 or IK7_RS25375 or IK7_RS07345 or WP_001164701.1 or WP_001226351.1) or (IK7_RS15380 or IK7_RS11355).
- 1-Acyl-sn-glycero-3-phosphoglycerol (n-C14:0) + H2O => Glycerophosphoglycerol + H+ + tetradecanoate (n-C14:0) in the cytosol. Lysophospholipase L1 (2-acylglycerophosphoglycerol, n-C14:0) (EC 3.1.1.5), encoded by IK7_RS19240 or IK7_RS04045.
- 1-Acyl-sn-glycero-3-phosphoglycerol (n-C14:1) + H2O => Glycerophosphoglycerol + H+ + tetradecenoate (n-C14:1) in the cytosol. Lysophospholipase L1 (2-acylglycerophosphoglycerol, n-C14:1) (EC 3.1.1.5), encoded by IK7_RS19240 or IK7_RS04045.
- 1-Acyl-sn-glycero-3-phosphoglycerol (n-C16:0) + H2O => Glycerophosphoglycerol + H+ + Hexadecanoate (n-C16:0) in the cytosol. Lysophospholipase L1 (2-acylglycerophosphoglycerol, n-C16:0) (EC 3.1.1.5), encoded by IK7_RS04045 or IK7_RS19240.
- 1-Acyl-sn-glycero-3-phosphoglycerol (n-C16:1) + H2O => Glycerophosphoglycerol + H+ + Hexadecenoate (n-C16:1) in the cytosol. Lysophospholipase L1 (2-acylglycerophosphoglycerol, n-C16:1) (EC 3.1.1.5), encoded by IK7_RS04045 or IK7_RS19240.
- 1-Acyl-sn-glycero-3-phosphoglycerol (n-C18:0) + H2O => Glycerophosphoglycerol + H+ + octadecanoate (n-C18:0) in the cytosol. Lysophospholipase L1 (2-acylglycerophosphoglycerol, n-C18:0) (EC 3.1.1.5), encoded by IK7_RS04045 or IK7_RS19240.
- 1-Acyl-sn-glycero-3-phosphoglycerol (n-C18:1) + H2O => Glycerophosphoglycerol + H+ + octadecenoate (n-C18:1) in the cytosol. Lysophospholipase L1 (2-acylglycerophosphoglycerol, n-C18:1) (EC 3.1.1.5), encoded by IK7_RS04045 or IK7_RS19240.
- 2-dodecanoyl-sn-glycerol 3-phosphate + H2O => laurate + Glycerol 3-phosphate + 2 H+ in the cytosol. Lysophospholipase L2 (2-acylglycerophosphotidate, n-C12:0) (EC 3.1.1.5), encoded by IK7_RS04045 or IK7_RS19240.
- 2-tetradecanoyl-sn-glycerol 3-phosphate + H2O => Glycerol 3-phosphate + 2 H+ + tetradecanoate (n-C14:0) in the cytosol. Lysophospholipase L2 (2-acylglycerophosphotidate, n-C14:0) (EC 3.1.1.5), encoded by IK7_RS19240 or IK7_RS04045.
- 2-tetradec-7-enoyl-sn-glycerol 3-phosphate + H2O => Glycerol 3-phosphate + 2 H+ + tetradecenoate (n-C14:1) in the cytosol. Lysophospholipase L2 (2-acylglycerophosphotidate, n-C14:1) (EC 3.1.1.5), encoded by IK7_RS19240 or IK7_RS04045.
- 2-hexadecanoyl-sn-glycerol 3-phosphate + H2O => Glycerol 3-phosphate + 2 H+ + Hexadecanoate (n-C16:0) in the cytosol. Lysophospholipase L2 (2-acylglycerophosphotidate, n-C16:0) (EC 3.1.1.5), encoded by IK7_RS04045 or IK7_RS19240.
- 2-hexadec-9-enoyl-sn-glycerol 3-phosphate + H2O => Glycerol 3-phosphate + 2 H+ + Hexadecenoate (n-C16:1) in the cytosol. Lysophospholipase L2 (2-acylglycerophosphotidate, n-C16:1) (EC 3.1.1.5), encoded by IK7_RS19240 or IK7_RS04045.
- 2-octadecanoyl-sn-glycerol 3-phosphate + H2O => Glycerol 3-phosphate + 2 H+ + octadecanoate (n-C18:0) in the cytosol. Lysophospholipase L2 (2-acylglycerophosphotidate, n-C18:0) (EC 3.1.1.5), encoded by IK7_RS04045 or IK7_RS19240.
- 2-octadec-11-enoyl-sn-glycerol 3-phosphate + H2O => Glycerol 3-phosphate + 2 H+ + octadecenoate (n-C18:1) in the cytosol. Lysophospholipase L2 (2-acylglycerophosphotidate, n-C18:1) (EC 3.1.1.5), encoded by IK7_RS04045 or IK7_RS19240.
- 2-Acyl-sn-glycero-3-phosphoethanolamine (n-C12:0) + H2O => laurate + sn-Glycero-3-phosphoethanolamine + H+ in the cytosol. Lysophospholipase L2 (2-acylglycerophosphoethanolamine, n-C12:0) (EC 3.1.1.5), encoded by IK7_RS19240 or IK7_RS04045.
- 2-Acyl-sn-glycero-3-phosphoethanolamine (n-C14:0) + H2O => sn-Glycero-3-phosphoethanolamine + H+ + tetradecanoate (n-C14:0) in the cytosol. Lysophospholipase L2 (2-acylglycerophosphoethanolamine, n-C14:0) (EC 3.1.1.5), encoded by IK7_RS04045 or IK7_RS19240.
- 2-Acyl-sn-glycero-3-phosphoethanolamine (n-C14:1) + H2O => sn-Glycero-3-phosphoethanolamine + H+ + tetradecenoate (n-C14:1) in the cytosol. Lysophospholipase L2 (2-acylglycerophosphoethanolamine, n-C14:1) (EC 3.1.1.5), encoded by IK7_RS19240 or IK7_RS04045.
- 2-Acyl-sn-glycero-3-phosphoethanolamine (n-C16:0) + H2O => sn-Glycero-3-phosphoethanolamine + H+ + Hexadecanoate (n-C16:0) in the cytosol. Lysophospholipase L2 (2-acylglycerophosphoethanolamine, n-C16:0) (EC 3.1.1.5), encoded by IK7_RS04045 or IK7_RS19240.
- 2-Acyl-sn-glycero-3-phosphoethanolamine (n-C16:1) + H2O => sn-Glycero-3-phosphoethanolamine + H+ + Hexadecenoate (n-C16:1) in the cytosol. Lysophospholipase L2 (2-acylglycerophosphoethanolamine, n-C16:1) (EC 3.1.1.5), encoded by IK7_RS04045 or IK7_RS19240.
- 2-Acyl-sn-glycero-3-phosphoethanolamine (n-C18:0) + H2O => sn-Glycero-3-phosphoethanolamine + H+ + octadecanoate (n-C18:0) in the cytosol. Lysophospholipase L2 (2-acylglycerophosphoethanolamine, n-C18:0) (EC 3.1.1.5), encoded by IK7_RS19240 or IK7_RS04045.
- 2-Acyl-sn-glycero-3-phosphoethanolamine (n-C18:1) + H2O => sn-Glycero-3-phosphoethanolamine + H+ + octadecenoate (n-C18:1) in the cytosol. Lysophospholipase L2 (2-acylglycerophosphoethanolamine, n-C18:1) (EC 3.1.1.5), encoded by IK7_RS04045 or IK7_RS19240.
- 2-Acyl-sn-glycero-3-phosphoglycerol (n-C12:0) + H2O => laurate + Glycerophosphoglycerol + H+ in the cytosol. Lysophospholipase L2 (2-acylglycerophosphoglycerol, n-C12:0) (EC 3.1.1.5), encoded by IK7_RS19240 or IK7_RS04045.
- 2-Acyl-sn-glycero-3-phosphoglycerol (n-C14:0) + H2O => Glycerophosphoglycerol + H+ + tetradecanoate (n-C14:0) in the cytosol. Lysophospholipase L2 (2-acylglycerophosphoglycerol, n-C14:0) (EC 3.1.1.5), encoded by IK7_RS19240 or IK7_RS04045.
- 2-Acyl-sn-glycero-3-phosphoglycerol (n-C14:1) + H2O => Glycerophosphoglycerol + H+ + tetradecenoate (n-C14:1) in the cytosol. Lysophospholipase L2 (2-acylglycerophosphoglycerol, n-C14:1) (EC 3.1.1.5), encoded by IK7_RS19240 or IK7_RS04045.
- 2-Acyl-sn-glycero-3-phosphoglycerol (n-C16:0) + H2O => Glycerophosphoglycerol + H+ + Hexadecanoate (n-C16:0) in the cytosol. Lysophospholipase L2 (2-acylglycerophosphoglycerol, n-C16:0) (EC 3.1.1.5), encoded by IK7_RS19240 or IK7_RS04045.
- 2-Acyl-sn-glycero-3-phosphoglycerol (n-C16:1) + H2O => Glycerophosphoglycerol + H+ + Hexadecenoate (n-C16:1) in the cytosol. Lysophospholipase L2 (2-acylglycerophosphoglycerol, n-C16:1) (EC 3.1.1.5), encoded by IK7_RS04045 or IK7_RS19240.
- 2-Acyl-sn-glycero-3-phosphoglycerol (n-C18:0) + H2O => Glycerophosphoglycerol + H+ + octadecanoate (n-C18:0) in the cytosol. Lysophospholipase L2 (2-acylglycerophosphoglycerol, n-C18:0) (EC 3.1.1.5), encoded by IK7_RS04045 or IK7_RS19240.
- 2-Acyl-sn-glycero-3-phosphoglycerol (n-C18:1) + H2O => Glycerophosphoglycerol + H+ + octadecenoate (n-C18:1) in the cytosol. Lysophospholipase L2 (2-acylglycerophosphoglycerol, n-C18:1) (EC 3.1.1.5), encoded by IK7_RS04045 or IK7_RS19240.
- N-methylethanolaminium phosphate(1-) + CTP + H+ <=> CDP-N-methylethanolamine + Diphosphate in the cytosol. CTP:N-methylethanolamine-phosphate cytidylyltransferase, encoded by IK7_RS22740 or WP_000288285.1.